119856.8 (emmamglass/PATHGENN): Exchange and demand reactions
Organism: Francisella tularensis subsp. tularensis
44 reactions.

Boundary reactions, extracellular, both ways: L-Methionine; L-Arginine; HYXN; Nicotinamide; L-Cysteine; Cl-; L-Histidine; L-Leucine; Thyminose; Riboflavin; K+; BIOT; Mn2+; Na+; L-Tryptophan; L-Tyrosine; L-Proline; Ca2+; PAN; L-Lysine; Fe2+; Co2+; Folate; Phosphate; Mg; L-Isoleucine; Pyridoxol; L-Valine; L-Alanine; L-Asparagine; L-Aspartate; L-Glutamine; L-Glutamate; Glycine; L-Phenylalanine; L-Serine; L-Threonine; D-Glucose; Cytosine.
Boundary reactions, cytosol, both ways: O2; Oxalosuccinate; Homospermidine; N2.
Boundary reactions, cytosol, leaves the system: Biomass.